iML1515_RBA (SchubertP/DeleteriousGenes): Reactions with no subsystem (part 65 of 91)
Organism: Escherichia coli str. K-12 substr. MG1655
5462 reactions and 1613 genes.

- 0.001 N-Formylmethionyl-tRNA [cytosol] + 1.161 GTP [cytosol] + 4.063 H2O [cytosol] + 0.065 L-Alanyl-tRNA(Ala) [cytosol] + 0.001 L-Cysteinyl-tRNA(Cys) [cytosol] + 0.038 L-Aspartyl-tRNA(Asp) [cytosol] + 0.028 L-Glutamyl-tRNA(Glu) [cytosol] + 0.018 L-Phenylalanyl-tRNA(Phe) [cytosol] + 0.056 Glycyl-tRNA(Gly) [cytosol] + 0.008 L-Histidyl-tRNA(His) [cytosol] + 0.028 L-Isoleucyl-tRNA(Ile) [cytosol] + 0.039 L-Lysine-tRNA (Lys) [cytosol] + 0.044 L-Leucyl-tRNA(Leu) [cytosol] + 0.017 L-Methionyl-tRNA (Met) [cytosol] + 0.027 L-Asparaginyl-tRNA(Asn) [cytosol] + 0.035 L-Prolyl-tRNA(Pro) [cytosol] + 0.02 L-Glutaminyl-tRNA(Gln) [cytosol] + 0.016 L-Arginyl-tRNA(Arg) [cytosol] + 0.038 L-Seryl-tRNA(Ser) [cytosol] + 0.033 L-Threonyl-tRNA(Thr) [cytosol] + 0.044 L-Valyl-tRNA(Val) [cytosol] + 0.004 L-Tryptophanyl-tRNA(Trp) [cytosol] + 0.021 L-Tyrosyl-tRNA(Tyr) [cytosol] + 2.9 ATP [cytosol] => 0.018 TRNA(Met) [cytosol] + 0.001 L-Methionine [cytosol] + 0.001 Formate [cytosol] + 1.161 GDP [cytosol] + 4.061 Phosphate [cytosol] + 4.642 H+ [cytosol] + 0.065 TRNA(Ala) [cytosol] + 0.001 TRNA(Cys) [cytosol] + 0.038 TRNA(Asp) [cytosol] + 0.028 TRNA (Glu) [cytosol] + 0.018 TRNA(Phe) [cytosol] + 0.056 TRNA(Gly) [cytosol] + 0.008 TRNA(His) [cytosol] + 0.028 TRNA(Ile) [cytosol] + 0.039 TRNA(Lys) [cytosol] + 0.044 TRNA(Leu) [cytosol] + 0.027 TRNA Asn C10H17O10PR2 [cytosol] + 0.035 TRNA(Pro) [cytosol] + 0.02 TRNA(Gln) [cytosol] + 0.016 TRNA(Arg) [cytosol] + 0.038 TRNA(Ser) [cytosol] + 0.033 TRNA(Thr) [cytosol] + 0.044 TRNA(Val) [cytosol] + 0.004 TRNA(Trp) [cytosol] + 0.021 TRNA(Tyr) [cytosol] + 0.58 capacity pm_translation [cytosol] + 2.9 ADP [cytosol] + 0.058 capacity pm_folding [cytosol] + 0.58 capacity pm_secretion [cytosol] + macromolecule b3447 (P18956) [periplasm]. production reaction for b3447 (µmol), no gene assigned.
- macromolecule b3447 (P18956) [periplasm] + 59.3842 fwd efficiency GTHRDHpp_enzyme [cytosol] => 0.58 compartment density for p [periplasm] + 0.58 compartment density for cell [cell]. GTHRDHpp_enzyme concentration (µmol), encoded by ggt.
- 0.001 N-Formylmethionyl-tRNA + 0.495 GTP + 0.744 H2O + 0.025 L-Alanyl-tRNA(Ala) + 0.004 L-Cysteinyl-tRNA(Cys) + 0.015 L-Aspartyl-tRNA(Asp) + 0.016 L-Glutamyl-tRNA(Glu) + 0.005 L-Phenylalanyl-tRNA(Phe) + 0.021 Glycyl-tRNA(Gly) + 0.006 L-Histidyl-tRNA(His) + 0.012 L-Isoleucyl-tRNA(Ile) + 0.013 L-Lysine-tRNA (Lys) + 0.032 L-Leucyl-tRNA(Leu) + 0.008 L-Methionyl-tRNA (Met) + 0.01 L-Asparaginyl-tRNA(Asn) + 0.013 L-Prolyl-tRNA(Pro) + 0.007 L-Glutaminyl-tRNA(Gln) + 0.015 L-Arginyl-tRNA(Arg) + 0.01 L-Seryl-tRNA(Ser) + 0.011 L-Threonyl-tRNA(Thr) + 0.012 L-Valyl-tRNA(Val) + 0.008 L-Tryptophanyl-tRNA(Trp) + 0.004 L-Tyrosyl-tRNA(Tyr) + 0.001 Magnesium + 0.247 ATP => 0.009 TRNA(Met) + 0.001 L-Methionine + 0.001 Formate + 0.495 GDP + 0.742 Phosphate + 0.99 H+ + 0.025 TRNA(Ala) + 0.004 TRNA(Cys) + 0.015 TRNA(Asp) + 0.016 TRNA (Glu) + 0.005 TRNA(Phe) + 0.021 TRNA(Gly) + 0.006 TRNA(His) + 0.012 TRNA(Ile) + 0.013 TRNA(Lys) + 0.032 TRNA(Leu) + 0.01 TRNA Asn C10H17O10PR2 + 0.013 TRNA(Pro) + 0.007 TRNA(Gln) + 0.015 TRNA(Arg) + 0.01 TRNA(Ser) + 0.011 TRNA(Thr) + 0.012 TRNA(Val) + 0.008 TRNA(Trp) + 0.004 TRNA(Tyr) + 0.247 capacity pm_translation + 0.247 ADP + 0.0247 capacity pm_folding + macromolecule b3449 (P10908) in the cytosol. production reaction for b3449 (µmol), no gene assigned.
- macromolecule b3449 (P10908) [cytosol] + 7.7616 fwd efficiency GPDDA4_enzyme [cytosol] => 0.247 compartment density for c [cytosol] + 0.247 compartment density for cell [cell]. GPDDA4_enzyme concentration (µmol), encoded by ugpQ.
- macromolecule b3449 (P10908) [cytosol] + 3.54816 fwd efficiency GPDDA3_enzyme [cytosol] => 0.247 compartment density for c [cytosol] + 0.247 compartment density for cell [cell]. GPDDA3_enzyme concentration (µmol), encoded by ugpQ.
- macromolecule b3449 (P10908) [cytosol] + 12.8462 fwd efficiency GPDDA5_enzyme [cytosol] => 0.247 compartment density for c [cytosol] + 0.247 compartment density for cell [cell]. GPDDA5_enzyme concentration (µmol), encoded by ugpQ.
- macromolecule b3449 (P10908) [cytosol] + 8.09424 fwd efficiency GPDDA1_enzyme [cytosol] => 0.247 compartment density for c [cytosol] + 0.247 compartment density for cell [cell]. GPDDA1_enzyme concentration (µmol), encoded by ugpQ.
- macromolecule b3449 (P10908) [cytosol] + 6.32016 fwd efficiency GPDDA2_enzyme [cytosol] => 0.247 compartment density for c [cytosol] + 0.247 compartment density for cell [cell]. GPDDA2_enzyme concentration (µmol), encoded by ugpQ.
- 0.001 N-Formylmethionyl-tRNA [cytosol] + 0.713 GTP [cytosol] + 1.071 H2O [cytosol] + 0.028 L-Alanyl-tRNA(Ala) [cytosol] + 0.001 L-Cysteinyl-tRNA(Cys) [cytosol] + 0.015 L-Aspartyl-tRNA(Asp) [cytosol] + 0.027 L-Glutamyl-tRNA(Glu) [cytosol] + 0.008 L-Phenylalanyl-tRNA(Phe) [cytosol] + 0.036 Glycyl-tRNA(Gly) [cytosol] + 0.009 L-Histidyl-tRNA(His) [cytosol] + 0.015 L-Isoleucyl-tRNA(Ile) [cytosol] + 0.015 L-Lysine-tRNA (Lys) [cytosol] + 0.042 L-Leucyl-tRNA(Leu) [cytosol] + 0.017 L-Methionyl-tRNA (Met) [cytosol] + 0.011 L-Asparaginyl-tRNA(Asn) [cytosol] + 0.014 L-Prolyl-tRNA(Pro) [cytosol] + 0.02 L-Glutaminyl-tRNA(Gln) [cytosol] + 0.027 L-Arginyl-tRNA(Arg) [cytosol] + 0.013 L-Seryl-tRNA(Ser) [cytosol] + 0.018 L-Threonyl-tRNA(Thr) [cytosol] + 0.029 L-Valyl-tRNA(Val) [cytosol] + 0.005 L-Tryptophanyl-tRNA(Trp) [cytosol] + 0.006 L-Tyrosyl-tRNA(Tyr) [cytosol] + 0.356 ATP [cytosol] => 0.018 TRNA(Met) [cytosol] + 0.001 L-Methionine [cytosol] + 0.001 Formate [cytosol] + 0.713 GDP [cytosol] + 1.069 Phosphate [cytosol] + 1.426 H+ [cytosol] + 0.028 TRNA(Ala) [cytosol] + 0.001 TRNA(Cys) [cytosol] + 0.015 TRNA(Asp) [cytosol] + 0.027 TRNA (Glu) [cytosol] + 0.008 TRNA(Phe) [cytosol] + 0.036 TRNA(Gly) [cytosol] + 0.009 TRNA(His) [cytosol] + 0.015 TRNA(Ile) [cytosol] + 0.015 TRNA(Lys) [cytosol] + 0.042 TRNA(Leu) [cytosol] + 0.011 TRNA Asn C10H17O10PR2 [cytosol] + 0.014 TRNA(Pro) [cytosol] + 0.02 TRNA(Gln) [cytosol] + 0.027 TRNA(Arg) [cytosol] + 0.013 TRNA(Ser) [cytosol] + 0.018 TRNA(Thr) [cytosol] + 0.029 TRNA(Val) [cytosol] + 0.005 TRNA(Trp) [cytosol] + 0.006 TRNA(Tyr) [cytosol] + 0.356 capacity pm_translation [cytosol] + 0.356 ADP [cytosol] + 0.0356 capacity pm_folding [cytosol] + macromolecule b3450 (P10907) [inner membrane]. production reaction for b3450 (µmol), no gene assigned.
- 2 macromolecule b3450 (P10907) [inner membrane] + macromolecule b3451 (P10906) [inner membrane] + macromolecule b3452 (P10905) [inner membrane] + 50 macromolecule b3453 (P0AG80) [inner membrane] + 39.6 fwd efficiency G3PEabcpp_enzyme [cytosol] => 23.188 compartment density for im [inner membrane] + 23.188 compartment density for cell [cell]. G3PEabcpp_enzyme concentration (µmol), encoded by ugpC and ugpE and ugpA and ugpB.
- 2 macromolecule b3450 (P10907) [inner membrane] + macromolecule b3451 (P10906) [inner membrane] + macromolecule b3452 (P10905) [inner membrane] + 50 macromolecule b3453 (P0AG80) [inner membrane] + 39.6 fwd efficiency G3PCabcpp_enzyme [cytosol] => 23.188 compartment density for im [inner membrane] + 23.188 compartment density for cell [cell]. G3PCabcpp_enzyme concentration (µmol), encoded by ugpC and ugpE and ugpA and ugpB.
- 2 macromolecule b3450 (P10907) [inner membrane] + macromolecule b3451 (P10906) [inner membrane] + macromolecule b3452 (P10905) [inner membrane] + 50 macromolecule b3453 (P0AG80) [inner membrane] + 39.6 fwd efficiency GLYC3Pabcpp_enzyme [cytosol] => 23.188 compartment density for im [inner membrane] + 23.188 compartment density for cell [cell]. GLYC3Pabcpp_enzyme concentration (µmol), encoded by ugpC and ugpE and ugpA and ugpB.
- 2 macromolecule b3450 (P10907) [inner membrane] + macromolecule b3451 (P10906) [inner membrane] + macromolecule b3452 (P10905) [inner membrane] + 50 macromolecule b3453 (P0AG80) [inner membrane] + 39.6 fwd efficiency G3PIabcpp_enzyme [cytosol] => 23.188 compartment density for im [inner membrane] + 23.188 compartment density for cell [cell]. G3PIabcpp_enzyme concentration (µmol), encoded by ugpC and ugpE and ugpA and ugpB.
- 2 macromolecule b3450 (P10907) [inner membrane] + macromolecule b3451 (P10906) [inner membrane] + macromolecule b3452 (P10905) [inner membrane] + 50 macromolecule b3453 (P0AG80) [inner membrane] + 39.6 fwd efficiency G3PSabcpp_enzyme [cytosol] => 23.188 compartment density for im [inner membrane] + 23.188 compartment density for cell [cell]. G3PSabcpp_enzyme concentration (µmol), encoded by ugpC and ugpE and ugpA and ugpB.
- 2 macromolecule b3450 (P10907) [inner membrane] + macromolecule b3451 (P10906) [inner membrane] + macromolecule b3452 (P10905) [inner membrane] + 50 macromolecule b3453 (P0AG80) [inner membrane] + 39.6 fwd efficiency G3PGabcpp_enzyme [cytosol] => 23.188 compartment density for im [inner membrane] + 23.188 compartment density for cell [cell]. G3PGabcpp_enzyme concentration (µmol), encoded by ugpC and ugpE and ugpA and ugpB.
- 2 macromolecule b3450 (P10907) [inner membrane] + macromolecule b3451 (P10906) [inner membrane] + macromolecule b3452 (P10905) [inner membrane] + 50 macromolecule b3453 (P0AG80) [inner membrane] + 39.6 fwd efficiency GLYC2Pabcpp_enzyme [cytosol] => 23.188 compartment density for im [inner membrane] + 23.188 compartment density for cell [cell]. GLYC2Pabcpp_enzyme concentration (µmol), encoded by ugpC and ugpE and ugpA and ugpB.
- 0.001 N-Formylmethionyl-tRNA [cytosol] + 0.563 GTP [cytosol] + 0.846 H2O [cytosol] + 0.025 L-Alanyl-tRNA(Ala) [cytosol] + 0.001 L-Cysteinyl-tRNA(Cys) [cytosol] + 0.008 L-Aspartyl-tRNA(Asp) [cytosol] + 0.009 L-Glutamyl-tRNA(Glu) [cytosol] + 0.023 L-Phenylalanyl-tRNA(Phe) [cytosol] + 0.014 Glycyl-tRNA(Gly) [cytosol] + 0.003 L-Histidyl-tRNA(His) [cytosol] + 0.025 L-Isoleucyl-tRNA(Ile) [cytosol] + 0.005 L-Lysine-tRNA (Lys) [cytosol] + 0.037 L-Leucyl-tRNA(Leu) [cytosol] + 0.016 L-Methionyl-tRNA (Met) [cytosol] + 0.011 L-Asparaginyl-tRNA(Asn) [cytosol] + 0.015 L-Prolyl-tRNA(Pro) [cytosol] + 0.005 L-Glutaminyl-tRNA(Gln) [cytosol] + 0.01 L-Arginyl-tRNA(Arg) [cytosol] + 0.012 L-Seryl-tRNA(Ser) [cytosol] + 0.023 L-Threonyl-tRNA(Thr) [cytosol] + 0.026 L-Valyl-tRNA(Val) [cytosol] + 0.008 L-Tryptophanyl-tRNA(Trp) [cytosol] + 0.005 L-Tyrosyl-tRNA(Tyr) [cytosol] + 0.281 ATP [cytosol] => 0.017 TRNA(Met) [cytosol] + 0.001 L-Methionine [cytosol] + 0.001 Formate [cytosol] + 0.563 GDP [cytosol] + 0.844 Phosphate [cytosol] + 1.126 H+ [cytosol] + 0.025 TRNA(Ala) [cytosol] + 0.001 TRNA(Cys) [cytosol] + 0.008 TRNA(Asp) [cytosol] + 0.009 TRNA (Glu) [cytosol] + 0.023 TRNA(Phe) [cytosol] + 0.014 TRNA(Gly) [cytosol] + 0.003 TRNA(His) [cytosol] + 0.025 TRNA(Ile) [cytosol] + 0.005 TRNA(Lys) [cytosol] + 0.037 TRNA(Leu) [cytosol] + 0.011 TRNA Asn C10H17O10PR2 [cytosol] + 0.015 TRNA(Pro) [cytosol] + 0.005 TRNA(Gln) [cytosol] + 0.01 TRNA(Arg) [cytosol] + 0.012 TRNA(Ser) [cytosol] + 0.023 TRNA(Thr) [cytosol] + 0.026 TRNA(Val) [cytosol] + 0.008 TRNA(Trp) [cytosol] + 0.005 TRNA(Tyr) [cytosol] + 0.281 capacity pm_translation [cytosol] + 0.281 ADP [cytosol] + 0.0281 capacity pm_folding [cytosol] + macromolecule b3451 (P10906) [inner membrane]. production reaction for b3451 (µmol), no gene assigned.
- 0.001 N-Formylmethionyl-tRNA [cytosol] + 0.591 GTP [cytosol] + 0.888 H2O [cytosol] + 0.029 L-Alanyl-tRNA(Ala) [cytosol] + 0.009 L-Aspartyl-tRNA(Asp) [cytosol] + 0.006 L-Glutamyl-tRNA(Glu) [cytosol] + 0.033 L-Phenylalanyl-tRNA(Phe) [cytosol] + 0.015 Glycyl-tRNA(Gly) [cytosol] + 0.003 L-Histidyl-tRNA(His) [cytosol] + 0.019 L-Isoleucyl-tRNA(Ile) [cytosol] + 0.005 L-Lysine-tRNA (Lys) [cytosol] + 0.035 L-Leucyl-tRNA(Leu) [cytosol] + 0.004 L-Methionyl-tRNA (Met) [cytosol] + 0.006 L-Asparaginyl-tRNA(Asn) [cytosol] + 0.014 L-Prolyl-tRNA(Pro) [cytosol] + 0.012 L-Glutaminyl-tRNA(Gln) [cytosol] + 0.012 L-Arginyl-tRNA(Arg) [cytosol] + 0.025 L-Seryl-tRNA(Ser) [cytosol] + 0.015 L-Threonyl-tRNA(Thr) [cytosol] + 0.031 L-Valyl-tRNA(Val) [cytosol] + 0.007 L-Tryptophanyl-tRNA(Trp) [cytosol] + 0.015 L-Tyrosyl-tRNA(Tyr) [cytosol] + 0.295 ATP [cytosol] => 0.005 TRNA(Met) [cytosol] + 0.001 L-Methionine [cytosol] + 0.001 Formate [cytosol] + 0.591 GDP [cytosol] + 0.886 Phosphate [cytosol] + 1.182 H+ [cytosol] + 0.029 TRNA(Ala) [cytosol] + 0.009 TRNA(Asp) [cytosol] + 0.006 TRNA (Glu) [cytosol] + 0.033 TRNA(Phe) [cytosol] + 0.015 TRNA(Gly) [cytosol] + 0.003 TRNA(His) [cytosol] + 0.019 TRNA(Ile) [cytosol] + 0.005 TRNA(Lys) [cytosol] + 0.035 TRNA(Leu) [cytosol] + 0.006 TRNA Asn C10H17O10PR2 [cytosol] + 0.014 TRNA(Pro) [cytosol] + 0.012 TRNA(Gln) [cytosol] + 0.012 TRNA(Arg) [cytosol] + 0.025 TRNA(Ser) [cytosol] + 0.015 TRNA(Thr) [cytosol] + 0.031 TRNA(Val) [cytosol] + 0.007 TRNA(Trp) [cytosol] + 0.015 TRNA(Tyr) [cytosol] + 0.295 capacity pm_translation [cytosol] + 0.295 ADP [cytosol] + 0.0295 capacity pm_folding [cytosol] + macromolecule b3452 (P10905) [inner membrane]. production reaction for b3452 (µmol), no gene assigned.
- 0.001 N-Formylmethionyl-tRNA [cytosol] + 0.877 GTP [cytosol] + 3.069 H2O [cytosol] + 0.047 L-Alanyl-tRNA(Ala) [cytosol] + 0.002 L-Cysteinyl-tRNA(Cys) [cytosol] + 0.023 L-Aspartyl-tRNA(Asp) [cytosol] + 0.027 L-Glutamyl-tRNA(Glu) [cytosol] + 0.02 L-Phenylalanyl-tRNA(Phe) [cytosol] + 0.036 Glycyl-tRNA(Gly) [cytosol] + 0.005 L-Histidyl-tRNA(His) [cytosol] + 0.014 L-Isoleucyl-tRNA(Ile) [cytosol] + 0.037 L-Lysine-tRNA (Lys) [cytosol] + 0.033 L-Leucyl-tRNA(Leu) [cytosol] + 0.014 L-Methionyl-tRNA (Met) [cytosol] + 0.023 L-Asparaginyl-tRNA(Asn) [cytosol] + 0.024 L-Prolyl-tRNA(Pro) [cytosol] + 0.021 L-Glutaminyl-tRNA(Gln) [cytosol] + 0.011 L-Arginyl-tRNA(Arg) [cytosol] + 0.025 L-Seryl-tRNA(Ser) [cytosol] + 0.027 L-Threonyl-tRNA(Thr) [cytosol] + 0.02 L-Valyl-tRNA(Val) [cytosol] + 0.008 L-Tryptophanyl-tRNA(Trp) [cytosol] + 0.021 L-Tyrosyl-tRNA(Tyr) [cytosol] + 2.19 ATP [cytosol] => 0.015 TRNA(Met) [cytosol] + 0.001 L-Methionine [cytosol] + 0.001 Formate [cytosol] + 0.877 GDP [cytosol] + 3.067 Phosphate [cytosol] + 3.506 H+ [cytosol] + 0.047 TRNA(Ala) [cytosol] + 0.002 TRNA(Cys) [cytosol] + 0.023 TRNA(Asp) [cytosol] + 0.027 TRNA (Glu) [cytosol] + 0.02 TRNA(Phe) [cytosol] + 0.036 TRNA(Gly) [cytosol] + 0.005 TRNA(His) [cytosol] + 0.014 TRNA(Ile) [cytosol] + 0.037 TRNA(Lys) [cytosol] + 0.033 TRNA(Leu) [cytosol] + 0.023 TRNA Asn C10H17O10PR2 [cytosol] + 0.024 TRNA(Pro) [cytosol] + 0.021 TRNA(Gln) [cytosol] + 0.011 TRNA(Arg) [cytosol] + 0.025 TRNA(Ser) [cytosol] + 0.027 TRNA(Thr) [cytosol] + 0.02 TRNA(Val) [cytosol] + 0.008 TRNA(Trp) [cytosol] + 0.021 TRNA(Tyr) [cytosol] + 0.438 capacity pm_translation [cytosol] + 2.19 ADP [cytosol] + 0.0438 capacity pm_folding [cytosol] + 0.438 capacity pm_secretion [cytosol] + macromolecule b3453 (P0AG80) [inner membrane]. production reaction for b3453 (µmol), no gene assigned.
- 0.001 N-Formylmethionyl-tRNA [cytosol] + 0.475 GTP [cytosol] + 0.714 H2O [cytosol] + 0.021 L-Alanyl-tRNA(Ala) [cytosol] + 0.001 L-Cysteinyl-tRNA(Cys) [cytosol] + 0.012 L-Aspartyl-tRNA(Asp) [cytosol] + 0.018 L-Glutamyl-tRNA(Glu) [cytosol] + 0.009 L-Phenylalanyl-tRNA(Phe) [cytosol] + 0.022 Glycyl-tRNA(Gly) [cytosol] + 0.005 L-Histidyl-tRNA(His) [cytosol] + 0.017 L-Isoleucyl-tRNA(Ile) [cytosol] + 0.008 L-Lysine-tRNA (Lys) [cytosol] + 0.027 L-Leucyl-tRNA(Leu) [cytosol] + 0.009 L-Methionyl-tRNA (Met) [cytosol] + 0.008 L-Asparaginyl-tRNA(Asn) [cytosol] + 0.006 L-Prolyl-tRNA(Pro) [cytosol] + 0.014 L-Glutaminyl-tRNA(Gln) [cytosol] + 0.017 L-Arginyl-tRNA(Arg) [cytosol] + 0.01 L-Seryl-tRNA(Ser) [cytosol] + 0.012 L-Threonyl-tRNA(Thr) [cytosol] + 0.015 L-Valyl-tRNA(Val) [cytosol] + 0.002 L-Tryptophanyl-tRNA(Trp) [cytosol] + 0.004 L-Tyrosyl-tRNA(Tyr) [cytosol] + 0.237 ATP [cytosol] => 0.01 TRNA(Met) [cytosol] + 0.001 L-Methionine [cytosol] + 0.001 Formate [cytosol] + 0.475 GDP [cytosol] + 0.712 Phosphate [cytosol] + 0.95 H+ [cytosol] + 0.021 TRNA(Ala) [cytosol] + 0.001 TRNA(Cys) [cytosol] + 0.012 TRNA(Asp) [cytosol] + 0.018 TRNA (Glu) [cytosol] + 0.009 TRNA(Phe) [cytosol] + 0.022 TRNA(Gly) [cytosol] + 0.005 TRNA(His) [cytosol] + 0.017 TRNA(Ile) [cytosol] + 0.008 TRNA(Lys) [cytosol] + 0.027 TRNA(Leu) [cytosol] + 0.008 TRNA Asn C10H17O10PR2 [cytosol] + 0.006 TRNA(Pro) [cytosol] + 0.014 TRNA(Gln) [cytosol] + 0.017 TRNA(Arg) [cytosol] + 0.01 TRNA(Ser) [cytosol] + 0.012 TRNA(Thr) [cytosol] + 0.015 TRNA(Val) [cytosol] + 0.002 TRNA(Trp) [cytosol] + 0.004 TRNA(Tyr) [cytosol] + 0.237 capacity pm_translation [cytosol] + 0.237 ADP [cytosol] + 0.0237 capacity pm_folding [cytosol] + macromolecule b3454 (P22731) [inner membrane]. production reaction for b3454 (µmol), no gene assigned.
- macromolecule b3454 (P22731) [inner membrane] + macromolecule b3455 (P0A9S7) [inner membrane] + macromolecule b3456 (P22729) [inner membrane] + macromolecule b3457 (P0AEX7) [inner membrane] + 50 macromolecule b3460 (P0AD96) [inner membrane] + 39.6 fwd efficiency ALAabcpp_enzyme [cytosol] => 19.575 compartment density for im [inner membrane] + 19.575 compartment density for cell [cell]. ALAabcpp_enzyme concentration (µmol), encoded by livF and livG and livM and livH and livJ.
- macromolecule b3454 (P22731) [inner membrane] + macromolecule b3455 (P0A9S7) [inner membrane] + macromolecule b3456 (P22729) [inner membrane] + macromolecule b3457 (P0AEX7) [inner membrane] + 50 macromolecule b3460 (P0AD96) [inner membrane] + 39.6 fwd efficiency VALabcpp_enzyme [cytosol] => 19.575 compartment density for im [inner membrane] + 19.575 compartment density for cell [cell]. VALabcpp_enzyme concentration (µmol), encoded by livF and livG and livM and livH and livJ.
- macromolecule b3454 (P22731) [inner membrane] + macromolecule b3455 (P0A9S7) [inner membrane] + macromolecule b3456 (P22729) [inner membrane] + macromolecule b3457 (P0AEX7) [inner membrane] + 50 macromolecule b3460 (P0AD96) [inner membrane] + 39.6 fwd efficiency THRabcpp_enzyme [cytosol] => 19.575 compartment density for im [inner membrane] + 19.575 compartment density for cell [cell]. THRabcpp_enzyme concentration (µmol), encoded by livF and livG and livM and livH and livJ.
- macromolecule b3454 (P22731) [inner membrane] + macromolecule b3455 (P0A9S7) [inner membrane] + macromolecule b3456 (P22729) [inner membrane] + macromolecule b3457 (P0AEX7) [inner membrane] + 50 macromolecule b3460 (P0AD96) [inner membrane] + 39.6 fwd efficiency LEUabcpp_iso2_enzyme [cytosol] => 19.575 compartment density for im [inner membrane] + 19.575 compartment density for cell [cell]. LEUabcpp_iso2_enzyme concentration (µmol), encoded by livF and livG and livM and livH and livJ.
- macromolecule b3454 (P22731) [inner membrane] + macromolecule b3455 (P0A9S7) [inner membrane] + macromolecule b3456 (P22729) [inner membrane] + macromolecule b3457 (P0AEX7) [inner membrane] + 50 macromolecule b3460 (P0AD96) [inner membrane] + 39.6 fwd efficiency ILEabcpp_enzyme [cytosol] => 19.575 compartment density for im [inner membrane] + 19.575 compartment density for cell [cell]. ILEabcpp_enzyme concentration (µmol), encoded by livF and livG and livM and livH and livJ.
- macromolecule b3454 (P22731) [inner membrane] + macromolecule b3455 (P0A9S7) [inner membrane] + macromolecule b3456 (P22729) [inner membrane] + macromolecule b3457 (P0AEX7) [inner membrane] + 50 macromolecule b3458 (P04816) [inner membrane] + 39.6 fwd efficiency LEUabcpp_iso1_enzyme [cytosol] => 19.675 compartment density for im [inner membrane] + 19.675 compartment density for cell [cell]. LEUabcpp_iso1_enzyme concentration (µmol), encoded by livF and livG and livM and livH and livK.
- 0.001 N-Formylmethionyl-tRNA [cytosol] + 0.511 GTP [cytosol] + 0.768 H2O [cytosol] + 0.018 L-Alanyl-tRNA(Ala) [cytosol] + 0.002 L-Cysteinyl-tRNA(Cys) [cytosol] + 0.008 L-Aspartyl-tRNA(Asp) [cytosol] + 0.018 L-Glutamyl-tRNA(Glu) [cytosol] + 0.007 L-Phenylalanyl-tRNA(Phe) [cytosol] + 0.021 Glycyl-tRNA(Gly) [cytosol] + 0.007 L-Histidyl-tRNA(His) [cytosol] + 0.015 L-Isoleucyl-tRNA(Ile) [cytosol] + 0.007 L-Lysine-tRNA (Lys) [cytosol] + 0.037 L-Leucyl-tRNA(Leu) [cytosol] + 0.009 L-Methionyl-tRNA (Met) [cytosol] + 0.016 L-Asparaginyl-tRNA(Asn) [cytosol] + 0.012 L-Prolyl-tRNA(Pro) [cytosol] + 0.015 L-Glutaminyl-tRNA(Gln) [cytosol] + 0.018 L-Arginyl-tRNA(Arg) [cytosol] + 0.008 L-Seryl-tRNA(Ser) [cytosol] + 0.016 L-Threonyl-tRNA(Thr) [cytosol] + 0.015 L-Valyl-tRNA(Val) [cytosol] + 0.001 L-Tryptophanyl-tRNA(Trp) [cytosol] + 0.005 L-Tyrosyl-tRNA(Tyr) [cytosol] + 0.255 ATP [cytosol] => 0.01 TRNA(Met) [cytosol] + 0.001 L-Methionine [cytosol] + 0.001 Formate [cytosol] + 0.511 GDP [cytosol] + 0.766 Phosphate [cytosol] + 1.022 H+ [cytosol] + 0.018 TRNA(Ala) [cytosol] + 0.002 TRNA(Cys) [cytosol] + 0.008 TRNA(Asp) [cytosol] + 0.018 TRNA (Glu) [cytosol] + 0.007 TRNA(Phe) [cytosol] + 0.021 TRNA(Gly) [cytosol] + 0.007 TRNA(His) [cytosol] + 0.015 TRNA(Ile) [cytosol] + 0.007 TRNA(Lys) [cytosol] + 0.037 TRNA(Leu) [cytosol] + 0.016 TRNA Asn C10H17O10PR2 [cytosol] + 0.012 TRNA(Pro) [cytosol] + 0.015 TRNA(Gln) [cytosol] + 0.018 TRNA(Arg) [cytosol] + 0.008 TRNA(Ser) [cytosol] + 0.016 TRNA(Thr) [cytosol] + 0.015 TRNA(Val) [cytosol] + 0.001 TRNA(Trp) [cytosol] + 0.005 TRNA(Tyr) [cytosol] + 0.255 capacity pm_translation [cytosol] + 0.255 ADP [cytosol] + 0.0255 capacity pm_folding [cytosol] + macromolecule b3455 (P0A9S7) [inner membrane]. production reaction for b3455 (µmol), no gene assigned.
- 0.001 N-Formylmethionyl-tRNA [cytosol] + 0.851 GTP [cytosol] + 1.278 H2O [cytosol] + 0.043 L-Alanyl-tRNA(Ala) [cytosol] + 0.002 L-Cysteinyl-tRNA(Cys) [cytosol] + 0.011 L-Aspartyl-tRNA(Asp) [cytosol] + 0.013 L-Glutamyl-tRNA(Glu) [cytosol] + 0.034 L-Phenylalanyl-tRNA(Phe) [cytosol] + 0.044 Glycyl-tRNA(Gly) [cytosol] + 0.002 L-Histidyl-tRNA(His) [cytosol] + 0.025 L-Isoleucyl-tRNA(Ile) [cytosol] + 0.013 L-Lysine-tRNA (Lys) [cytosol] + 0.069 L-Leucyl-tRNA(Leu) [cytosol] + 0.017 L-Methionyl-tRNA (Met) [cytosol] + 0.009 L-Asparaginyl-tRNA(Asn) [cytosol] + 0.017 L-Prolyl-tRNA(Pro) [cytosol] + 0.011 L-Glutaminyl-tRNA(Gln) [cytosol] + 0.021 L-Arginyl-tRNA(Arg) [cytosol] + 0.021 L-Seryl-tRNA(Ser) [cytosol] + 0.02 L-Threonyl-tRNA(Thr) [cytosol] + 0.036 L-Valyl-tRNA(Val) [cytosol] + 0.007 L-Tryptophanyl-tRNA(Trp) [cytosol] + 0.01 L-Tyrosyl-tRNA(Tyr) [cytosol] + 0.425 ATP [cytosol] => 0.018 TRNA(Met) [cytosol] + 0.001 L-Methionine [cytosol] + 0.001 Formate [cytosol] + 0.851 GDP [cytosol] + 1.276 Phosphate [cytosol] + 1.702 H+ [cytosol] + 0.043 TRNA(Ala) [cytosol] + 0.002 TRNA(Cys) [cytosol] + 0.011 TRNA(Asp) [cytosol] + 0.013 TRNA (Glu) [cytosol] + 0.034 TRNA(Phe) [cytosol] + 0.044 TRNA(Gly) [cytosol] + 0.002 TRNA(His) [cytosol] + 0.025 TRNA(Ile) [cytosol] + 0.013 TRNA(Lys) [cytosol] + 0.069 TRNA(Leu) [cytosol] + 0.009 TRNA Asn C10H17O10PR2 [cytosol] + 0.017 TRNA(Pro) [cytosol] + 0.011 TRNA(Gln) [cytosol] + 0.021 TRNA(Arg) [cytosol] + 0.021 TRNA(Ser) [cytosol] + 0.02 TRNA(Thr) [cytosol] + 0.036 TRNA(Val) [cytosol] + 0.007 TRNA(Trp) [cytosol] + 0.01 TRNA(Tyr) [cytosol] + 0.425 capacity pm_translation [cytosol] + 0.425 ADP [cytosol] + 0.0425 capacity pm_folding [cytosol] + macromolecule b3456 (P22729) [inner membrane]. production reaction for b3456 (µmol), no gene assigned.
- 0.001 N-Formylmethionyl-tRNA [cytosol] + 0.617 GTP [cytosol] + 0.927 H2O [cytosol] + 0.037 L-Alanyl-tRNA(Ala) [cytosol] + 0.002 L-Cysteinyl-tRNA(Cys) [cytosol] + 0.005 L-Aspartyl-tRNA(Asp) [cytosol] + 0.01 L-Glutamyl-tRNA(Glu) [cytosol] + 0.016 L-Phenylalanyl-tRNA(Phe) [cytosol] + 0.033 Glycyl-tRNA(Gly) [cytosol] + 0.002 L-Histidyl-tRNA(His) [cytosol] + 0.033 L-Isoleucyl-tRNA(Ile) [cytosol] + 0.005 L-Lysine-tRNA (Lys) [cytosol] + 0.033 L-Leucyl-tRNA(Leu) [cytosol] + 0.019 L-Methionyl-tRNA (Met) [cytosol] + 0.008 L-Asparaginyl-tRNA(Asn) [cytosol] + 0.006 L-Prolyl-tRNA(Pro) [cytosol] + 0.007 L-Glutaminyl-tRNA(Gln) [cytosol] + 0.011 L-Arginyl-tRNA(Arg) [cytosol] + 0.022 L-Seryl-tRNA(Ser) [cytosol] + 0.014 L-Threonyl-tRNA(Thr) [cytosol] + 0.027 L-Valyl-tRNA(Val) [cytosol] + 0.004 L-Tryptophanyl-tRNA(Trp) [cytosol] + 0.014 L-Tyrosyl-tRNA(Tyr) [cytosol] + 0.308 ATP [cytosol] => 0.02 TRNA(Met) [cytosol] + 0.001 L-Methionine [cytosol] + 0.001 Formate [cytosol] + 0.617 GDP [cytosol] + 0.925 Phosphate [cytosol] + 1.234 H+ [cytosol] + 0.037 TRNA(Ala) [cytosol] + 0.002 TRNA(Cys) [cytosol] + 0.005 TRNA(Asp) [cytosol] + 0.01 TRNA (Glu) [cytosol] + 0.016 TRNA(Phe) [cytosol] + 0.033 TRNA(Gly) [cytosol] + 0.002 TRNA(His) [cytosol] + 0.033 TRNA(Ile) [cytosol] + 0.005 TRNA(Lys) [cytosol] + 0.033 TRNA(Leu) [cytosol] + 0.008 TRNA Asn C10H17O10PR2 [cytosol] + 0.006 TRNA(Pro) [cytosol] + 0.007 TRNA(Gln) [cytosol] + 0.011 TRNA(Arg) [cytosol] + 0.022 TRNA(Ser) [cytosol] + 0.014 TRNA(Thr) [cytosol] + 0.027 TRNA(Val) [cytosol] + 0.004 TRNA(Trp) [cytosol] + 0.014 TRNA(Tyr) [cytosol] + 0.308 capacity pm_translation [cytosol] + 0.308 ADP [cytosol] + 0.0308 capacity pm_folding [cytosol] + macromolecule b3457 (P0AEX7) [inner membrane]. production reaction for b3457 (µmol), no gene assigned.
- 0.001 N-Formylmethionyl-tRNA [cytosol] + 0.739 GTP [cytosol] + 2.586 H2O [cytosol] + 0.047 L-Alanyl-tRNA(Ala) [cytosol] + 0.002 L-Cysteinyl-tRNA(Cys) [cytosol] + 0.029 L-Aspartyl-tRNA(Asp) [cytosol] + 0.015 L-Glutamyl-tRNA(Glu) [cytosol] + 0.009 L-Phenylalanyl-tRNA(Phe) [cytosol] + 0.039 Glycyl-tRNA(Gly) [cytosol] + 0.005 L-Histidyl-tRNA(His) [cytosol] + 0.027 L-Isoleucyl-tRNA(Ile) [cytosol] + 0.027 L-Lysine-tRNA (Lys) [cytosol] + 0.023 L-Leucyl-tRNA(Leu) [cytosol] + 0.012 L-Methionyl-tRNA (Met) [cytosol] + 0.015 L-Asparaginyl-tRNA(Asn) [cytosol] + 0.015 L-Prolyl-tRNA(Pro) [cytosol] + 0.018 L-Glutaminyl-tRNA(Gln) [cytosol] + 0.011 L-Arginyl-tRNA(Arg) [cytosol] + 0.019 L-Seryl-tRNA(Ser) [cytosol] + 0.016 L-Threonyl-tRNA(Thr) [cytosol] + 0.023 L-Valyl-tRNA(Val) [cytosol] + 0.004 L-Tryptophanyl-tRNA(Trp) [cytosol] + 0.013 L-Tyrosyl-tRNA(Tyr) [cytosol] + 1.845 ATP [cytosol] => 0.013 TRNA(Met) [cytosol] + 0.001 L-Methionine [cytosol] + 0.001 Formate [cytosol] + 0.739 GDP [cytosol] + 2.584 Phosphate [cytosol] + 2.954 H+ [cytosol] + 0.047 TRNA(Ala) [cytosol] + 0.002 TRNA(Cys) [cytosol] + 0.029 TRNA(Asp) [cytosol] + 0.015 TRNA (Glu) [cytosol] + 0.009 TRNA(Phe) [cytosol] + 0.039 TRNA(Gly) [cytosol] + 0.005 TRNA(His) [cytosol] + 0.027 TRNA(Ile) [cytosol] + 0.027 TRNA(Lys) [cytosol] + 0.023 TRNA(Leu) [cytosol] + 0.015 TRNA Asn C10H17O10PR2 [cytosol] + 0.015 TRNA(Pro) [cytosol] + 0.018 TRNA(Gln) [cytosol] + 0.011 TRNA(Arg) [cytosol] + 0.019 TRNA(Ser) [cytosol] + 0.016 TRNA(Thr) [cytosol] + 0.023 TRNA(Val) [cytosol] + 0.004 TRNA(Trp) [cytosol] + 0.013 TRNA(Tyr) [cytosol] + 0.369 capacity pm_translation [cytosol] + 1.845 ADP [cytosol] + 0.0369 capacity pm_folding [cytosol] + 0.369 capacity pm_secretion [cytosol] + macromolecule b3458 (P04816) [inner membrane]. production reaction for b3458 (µmol), no gene assigned.
- 0.001 N-Formylmethionyl-tRNA [cytosol] + 0.735 GTP [cytosol] + 2.572 H2O [cytosol] + 0.049 L-Alanyl-tRNA(Ala) [cytosol] + 0.003 L-Cysteinyl-tRNA(Cys) [cytosol] + 0.026 L-Aspartyl-tRNA(Asp) [cytosol] + 0.017 L-Glutamyl-tRNA(Glu) [cytosol] + 0.011 L-Phenylalanyl-tRNA(Phe) [cytosol] + 0.036 Glycyl-tRNA(Gly) [cytosol] + 0.004 L-Histidyl-tRNA(His) [cytosol] + 0.022 L-Isoleucyl-tRNA(Ile) [cytosol] + 0.031 L-Lysine-tRNA (Lys) [cytosol] + 0.027 L-Leucyl-tRNA(Leu) [cytosol] + 0.007 L-Methionyl-tRNA (Met) [cytosol] + 0.016 L-Asparaginyl-tRNA(Asn) [cytosol] + 0.015 L-Prolyl-tRNA(Pro) [cytosol] + 0.02 L-Glutaminyl-tRNA(Gln) [cytosol] + 0.007 L-Arginyl-tRNA(Arg) [cytosol] + 0.015 L-Seryl-tRNA(Ser) [cytosol] + 0.018 L-Threonyl-tRNA(Thr) [cytosol] + 0.027 L-Valyl-tRNA(Val) [cytosol] + 0.003 L-Tryptophanyl-tRNA(Trp) [cytosol] + 0.013 L-Tyrosyl-tRNA(Tyr) [cytosol] + 1.835 ATP [cytosol] => 0.008 TRNA(Met) [cytosol] + 0.001 L-Methionine [cytosol] + 0.001 Formate [cytosol] + 0.735 GDP [cytosol] + 2.57 Phosphate [cytosol] + 2.938 H+ [cytosol] + 0.049 TRNA(Ala) [cytosol] + 0.003 TRNA(Cys) [cytosol] + 0.026 TRNA(Asp) [cytosol] + 0.017 TRNA (Glu) [cytosol] + 0.011 TRNA(Phe) [cytosol] + 0.036 TRNA(Gly) [cytosol] + 0.004 TRNA(His) [cytosol] + 0.022 TRNA(Ile) [cytosol] + 0.031 TRNA(Lys) [cytosol] + 0.027 TRNA(Leu) [cytosol] + 0.016 TRNA Asn C10H17O10PR2 [cytosol] + 0.015 TRNA(Pro) [cytosol] + 0.02 TRNA(Gln) [cytosol] + 0.007 TRNA(Arg) [cytosol] + 0.015 TRNA(Ser) [cytosol] + 0.018 TRNA(Thr) [cytosol] + 0.027 TRNA(Val) [cytosol] + 0.003 TRNA(Trp) [cytosol] + 0.013 TRNA(Tyr) [cytosol] + 0.367 capacity pm_translation [cytosol] + 1.835 ADP [cytosol] + 0.0367 capacity pm_folding [cytosol] + 0.367 capacity pm_secretion [cytosol] + macromolecule b3460 (P0AD96) [inner membrane]. production reaction for b3460 (µmol), no gene assigned.
- 0.001 N-Formylmethionyl-tRNA [cytosol] + 1.465 GTP [cytosol] + 2.199 H2O [cytosol] + 0.119 L-Alanyl-tRNA(Ala) [cytosol] + 0.009 L-Cysteinyl-tRNA(Cys) [cytosol] + 0.028 L-Aspartyl-tRNA(Asp) [cytosol] + 0.047 L-Glutamyl-tRNA(Glu) [cytosol] + 0.018 L-Phenylalanyl-tRNA(Phe) [cytosol] + 0.059 Glycyl-tRNA(Gly) [cytosol] + 0.009 L-Histidyl-tRNA(His) [cytosol] + 0.045 L-Isoleucyl-tRNA(Ile) [cytosol] + 0.025 L-Lysine-tRNA (Lys) [cytosol] + 0.091 L-Leucyl-tRNA(Leu) [cytosol] + 0.013 L-Methionyl-tRNA (Met) [cytosol] + 0.021 L-Asparaginyl-tRNA(Asn) [cytosol] + 0.03 L-Prolyl-tRNA(Pro) [cytosol] + 0.026 L-Glutaminyl-tRNA(Gln) [cytosol] + 0.041 L-Arginyl-tRNA(Arg) [cytosol] + 0.035 L-Seryl-tRNA(Ser) [cytosol] + 0.049 L-Threonyl-tRNA(Thr) [cytosol] + 0.055 L-Valyl-tRNA(Val) [cytosol] + 0.006 L-Tryptophanyl-tRNA(Trp) [cytosol] + 0.006 L-Tyrosyl-tRNA(Tyr) [cytosol] + 0.732 ATP [cytosol] => 0.014 TRNA(Met) [cytosol] + 0.001 L-Methionine [cytosol] + 0.001 Formate [cytosol] + 1.465 GDP [cytosol] + 2.197 Phosphate [cytosol] + 2.93 H+ [cytosol] + 0.119 TRNA(Ala) [cytosol] + 0.009 TRNA(Cys) [cytosol] + 0.028 TRNA(Asp) [cytosol] + 0.047 TRNA (Glu) [cytosol] + 0.018 TRNA(Phe) [cytosol] + 0.059 TRNA(Gly) [cytosol] + 0.009 TRNA(His) [cytosol] + 0.045 TRNA(Ile) [cytosol] + 0.025 TRNA(Lys) [cytosol] + 0.091 TRNA(Leu) [cytosol] + 0.021 TRNA Asn C10H17O10PR2 [cytosol] + 0.03 TRNA(Pro) [cytosol] + 0.026 TRNA(Gln) [cytosol] + 0.041 TRNA(Arg) [cytosol] + 0.035 TRNA(Ser) [cytosol] + 0.049 TRNA(Thr) [cytosol] + 0.055 TRNA(Val) [cytosol] + 0.006 TRNA(Trp) [cytosol] + 0.006 TRNA(Tyr) [cytosol] + 0.732 capacity pm_translation [cytosol] + 0.732 ADP [cytosol] + 0.0732 capacity pm_folding [cytosol] + macromolecule b3469 (P37617) [inner membrane]. production reaction for b3469 (µmol), no gene assigned.
- macromolecule b3469 (P37617) [inner membrane] + 39.6 fwd efficiency CU2abcpp_enzyme [cytosol] => 0.732 compartment density for im [inner membrane] + 0.732 compartment density for cell [cell]. CU2abcpp_enzyme concentration (µmol), encoded by zntA.
- macromolecule b3469 (P37617) [inner membrane] + 39.6 fwd efficiency CD2abcpp_enzyme [cytosol] => 0.732 compartment density for im [inner membrane] + 0.732 compartment density for cell [cell]. CD2abcpp_enzyme concentration (µmol), encoded by zntA.
- macromolecule b3469 (P37617) [inner membrane] + 39.6 fwd efficiency COBALT2abcpp_enzyme [cytosol] => 0.732 compartment density for im [inner membrane] + 0.732 compartment density for cell [cell]. COBALT2abcpp_enzyme concentration (µmol), encoded by zntA.
- macromolecule b3469 (P37617) [inner membrane] + 39.6 fwd efficiency ZN2abcpp_enzyme [cytosol] => 0.732 compartment density for im [inner membrane] + 0.732 compartment density for cell [cell]. ZN2abcpp_enzyme concentration (µmol), encoded by zntA.
- macromolecule b3469 (P37617) [inner membrane] + 39.6 fwd efficiency NI2abcpp_enzyme [cytosol] => 0.732 compartment density for im [inner membrane] + 0.732 compartment density for cell [cell]. NI2abcpp_enzyme concentration (µmol), encoded by zntA.
- macromolecule b3469 (P37617) [inner membrane] + 39.6 fwd efficiency HG2abcpp_enzyme [cytosol] => 0.732 compartment density for im [inner membrane] + 0.732 compartment density for cell [cell]. HG2abcpp_enzyme concentration (µmol), encoded by zntA.
- 0.001 N-Formylmethionyl-tRNA + 0.391 GTP + 0.588 H2O + 0.017 L-Alanyl-tRNA(Ala) + 0.003 L-Cysteinyl-tRNA(Cys) + 0.009 L-Aspartyl-tRNA(Asp) + 0.013 L-Glutamyl-tRNA(Glu) + 0.005 L-Phenylalanyl-tRNA(Phe) + 0.012 Glycyl-tRNA(Gly) + 0.006 L-Histidyl-tRNA(His) + 0.011 L-Isoleucyl-tRNA(Ile) + 0.004 L-Lysine-tRNA (Lys) + 0.022 L-Leucyl-tRNA(Leu) + 0.004 L-Methionyl-tRNA (Met) + 0.005 L-Asparaginyl-tRNA(Asn) + 0.014 L-Prolyl-tRNA(Pro) + 0.009 L-Glutaminyl-tRNA(Gln) + 0.012 L-Arginyl-tRNA(Arg) + 0.018 L-Seryl-tRNA(Ser) + 0.008 L-Threonyl-tRNA(Thr) + 0.012 L-Valyl-tRNA(Val) + 0.008 L-Tryptophanyl-tRNA(Trp) + 0.003 L-Tyrosyl-tRNA(Tyr) + 0.195 ATP => 0.005 TRNA(Met) + 0.001 L-Methionine + 0.001 Formate + 0.391 GDP + 0.586 Phosphate + 0.782 H+ + 0.017 TRNA(Ala) + 0.003 TRNA(Cys) + 0.009 TRNA(Asp) + 0.013 TRNA (Glu) + 0.005 TRNA(Phe) + 0.012 TRNA(Gly) + 0.006 TRNA(His) + 0.011 TRNA(Ile) + 0.004 TRNA(Lys) + 0.022 TRNA(Leu) + 0.005 TRNA Asn C10H17O10PR2 + 0.014 TRNA(Pro) + 0.009 TRNA(Gln) + 0.012 TRNA(Arg) + 0.018 TRNA(Ser) + 0.008 TRNA(Thr) + 0.012 TRNA(Val) + 0.008 TRNA(Trp) + 0.003 TRNA(Tyr) + 0.195 capacity pm_translation + 0.195 ADP + 0.0195 capacity pm_folding + macromolecule b3475 (P37623) in the cytosol. production reaction for b3475 (µmol), no gene assigned.
- macromolecule b3475 (P37623) [cytosol] + 10.3435 fwd efficiency ACPS1_iso2_enzyme [cytosol] => 0.195 compartment density for c [cytosol] + 0.195 compartment density for cell [cell]. ACPS1_iso2_enzyme concentration (µmol), encoded by acpT.
- 0.001 N-Formylmethionyl-tRNA [cytosol] + 1.049 GTP [cytosol] + 3.671 H2O [cytosol] + 0.056 L-Alanyl-tRNA(Ala) [cytosol] + 0.001 L-Cysteinyl-tRNA(Cys) [cytosol] + 0.028 L-Aspartyl-tRNA(Asp) [cytosol] + 0.032 L-Glutamyl-tRNA(Glu) [cytosol] + 0.023 L-Phenylalanyl-tRNA(Phe) [cytosol] + 0.025 Glycyl-tRNA(Gly) [cytosol] + 0.011 L-Histidyl-tRNA(His) [cytosol] + 0.033 L-Isoleucyl-tRNA(Ile) [cytosol] + 0.028 L-Lysine-tRNA (Lys) [cytosol] + 0.052 L-Leucyl-tRNA(Leu) [cytosol] + 0.011 L-Methionyl-tRNA (Met) [cytosol] + 0.023 L-Asparaginyl-tRNA(Asn) [cytosol] + 0.038 L-Prolyl-tRNA(Pro) [cytosol] + 0.027 L-Glutaminyl-tRNA(Gln) [cytosol] + 0.023 L-Arginyl-tRNA(Arg) [cytosol] + 0.028 L-Seryl-tRNA(Ser) [cytosol] + 0.031 L-Threonyl-tRNA(Thr) [cytosol] + 0.026 L-Valyl-tRNA(Val) [cytosol] + 0.009 L-Tryptophanyl-tRNA(Trp) [cytosol] + 0.019 L-Tyrosyl-tRNA(Tyr) [cytosol] + 2.62 ATP [cytosol] => 0.012 TRNA(Met) [cytosol] + 0.001 L-Methionine [cytosol] + 0.001 Formate [cytosol] + 1.049 GDP [cytosol] + 3.669 Phosphate [cytosol] + 4.194 H+ [cytosol] + 0.056 TRNA(Ala) [cytosol] + 0.001 TRNA(Cys) [cytosol] + 0.028 TRNA(Asp) [cytosol] + 0.032 TRNA (Glu) [cytosol] + 0.023 TRNA(Phe) [cytosol] + 0.025 TRNA(Gly) [cytosol] + 0.011 TRNA(His) [cytosol] + 0.033 TRNA(Ile) [cytosol] + 0.028 TRNA(Lys) [cytosol] + 0.052 TRNA(Leu) [cytosol] + 0.023 TRNA Asn C10H17O10PR2 [cytosol] + 0.038 TRNA(Pro) [cytosol] + 0.027 TRNA(Gln) [cytosol] + 0.023 TRNA(Arg) [cytosol] + 0.028 TRNA(Ser) [cytosol] + 0.031 TRNA(Thr) [cytosol] + 0.026 TRNA(Val) [cytosol] + 0.009 TRNA(Trp) [cytosol] + 0.019 TRNA(Tyr) [cytosol] + 0.524 capacity pm_translation [cytosol] + 2.62 ADP [cytosol] + 0.0524 capacity pm_folding [cytosol] + 0.524 capacity pm_secretion [cytosol] + macromolecule b3476 (P33590) [inner membrane]. production reaction for b3476 (µmol), no gene assigned.
- 50 macromolecule b3476 (P33590) [inner membrane] + macromolecule b3477 (P33591) [inner membrane] + macromolecule b3478 (P0AFA9) [inner membrane] + macromolecule b3479 (P33593) [inner membrane] + macromolecule b3480 (P33594) [inner membrane] + 3.96 fwd efficiency NI2uabcpp_iso1_enzyme [cytosol] => 27.313 compartment density for im [inner membrane] + 27.313 compartment density for cell [cell]. NI2uabcpp_iso1_enzyme concentration (µmol), encoded by nikA and nikB and nikC and nikD and nikE.
- 0.001 N-Formylmethionyl-tRNA [cytosol] + 0.629 GTP [cytosol] + 0.945 H2O [cytosol] + 0.033 L-Alanyl-tRNA(Ala) [cytosol] + 0.002 L-Cysteinyl-tRNA(Cys) [cytosol] + 0.013 L-Aspartyl-tRNA(Asp) [cytosol] + 0.006 L-Glutamyl-tRNA(Glu) [cytosol] + 0.016 L-Phenylalanyl-tRNA(Phe) [cytosol] + 0.02 Glycyl-tRNA(Gly) [cytosol] + 0.008 L-Histidyl-tRNA(His) [cytosol] + 0.022 L-Isoleucyl-tRNA(Ile) [cytosol] + 0.002 L-Lysine-tRNA (Lys) [cytosol] + 0.052 L-Leucyl-tRNA(Leu) [cytosol] + 0.016 L-Methionyl-tRNA (Met) [cytosol] + 0.01 L-Asparaginyl-tRNA(Asn) [cytosol] + 0.017 L-Prolyl-tRNA(Pro) [cytosol] + 0.008 L-Glutaminyl-tRNA(Gln) [cytosol] + 0.024 L-Arginyl-tRNA(Arg) [cytosol] + 0.013 L-Seryl-tRNA(Ser) [cytosol] + 0.012 L-Threonyl-tRNA(Thr) [cytosol] + 0.024 L-Valyl-tRNA(Val) [cytosol] + 0.008 L-Tryptophanyl-tRNA(Trp) [cytosol] + 0.008 L-Tyrosyl-tRNA(Tyr) [cytosol] + 0.314 ATP [cytosol] => 0.017 TRNA(Met) [cytosol] + 0.001 L-Methionine [cytosol] + 0.001 Formate [cytosol] + 0.629 GDP [cytosol] + 0.943 Phosphate [cytosol] + 1.258 H+ [cytosol] + 0.033 TRNA(Ala) [cytosol] + 0.002 TRNA(Cys) [cytosol] + 0.013 TRNA(Asp) [cytosol] + 0.006 TRNA (Glu) [cytosol] + 0.016 TRNA(Phe) [cytosol] + 0.02 TRNA(Gly) [cytosol] + 0.008 TRNA(His) [cytosol] + 0.022 TRNA(Ile) [cytosol] + 0.002 TRNA(Lys) [cytosol] + 0.052 TRNA(Leu) [cytosol] + 0.01 TRNA Asn C10H17O10PR2 [cytosol] + 0.017 TRNA(Pro) [cytosol] + 0.008 TRNA(Gln) [cytosol] + 0.024 TRNA(Arg) [cytosol] + 0.013 TRNA(Ser) [cytosol] + 0.012 TRNA(Thr) [cytosol] + 0.024 TRNA(Val) [cytosol] + 0.008 TRNA(Trp) [cytosol] + 0.008 TRNA(Tyr) [cytosol] + 0.314 capacity pm_translation [cytosol] + 0.314 ADP [cytosol] + 0.0314 capacity pm_folding [cytosol] + macromolecule b3477 (P33591) [inner membrane]. production reaction for b3477 (µmol), no gene assigned.